D-Alanine metabolism in Thermosediminibacter oceani DSM 16646
Subsystem of KBase model GCF_000144645.1, a genome-scale metabolic model of Thermosediminibacter oceani DSM 16646. It holds 3 reactions and 3 genes.
The model file names no subsystems; reactions are grouped by the subsystem or pathway that their identifiers have in BiGG, VMH, KEGG or MetaCyc, so a group may be only a fragment of its pathway.

1. alanine racemase, EC 5.1.1.1
   L-Alanine <=> D-Alanine  (cytosol)
   Genes: TOCE_RS09635 and TOCE_RS01500

2. D-Alanine:2-oxoglutarate aminotransferase, EC 2.6.1.21
   2-Oxoglutarate + D-Alanine <=> Pyruvate + D-Glutamate  (cytosol)
   Genes: TOCE_RS04230

3. D-AlanineD-Alanine ligase (ADP-forming), EC 6.3.2.4
   ATP + 2 D-Alanine => ADP + Phosphate + H+ + Ala-Ala  (cytosol)

Genes: TOCE_RS04230, TOCE_RS09635, TOCE_RS01500